One subsystem of AGORA 1.03 Streptococcus peroris ATCC 700780, a genome-scale metabolic model of Streptococcus peroris ATCC 700780: 10 reactions and 11 genes.

reaction | equation | compartment | EC | gene rule | PMID
6-phospho-beta-galactosidase | Water + Lactose 6-phosphate ⇌ 6-Phospho-D-galactose + D-glucose | cytosol | - | - | -
galactose-6-phosphate isomerase | 6-Phospho-D-galactose ⇌ D-Tagatose 6-phosphate | cytosol | - | (g.3605.peg.583 or g.3605.peg.76) or (g.3605.peg.190 or g.3605.peg.271) | -
6-phospho-beta-galactosidase | Water + Lactose 6-phosphate → 6-Phospho-D-galactose + beta D-glucose | cytosol | - | g.3605.peg.950 | -
2-dehydro-3-deoxy-6-phosphogalactonate aldolase | 2-Dehydro-3-deoxy-D-galactonate 6-phosphate ⇌ Glyceraldehyde 3-phosphate + pyruvate | cytosol | 4.1.2.21, 4.1.2.55 | g.3605.peg.1341 | -
Tagatose-bisphosphate aldolase | D-Tagatose 1,6-biphosphate ⇌ Dihydroxyacetone phosphate + Glyceraldehyde 3-phosphate | cytosol | 4.1.2.40 | g.3605.peg.514 | -
Galactokinase | ATP + D-Galactose → ADP + (2R,3R,4S,5R,6R)-3,4,5-trihydroxy-6-(hydroxymethyl)oxan-2-yl phosphate + proton | cytosol | - | g.3605.peg.1172 | -
Galactose-1-Phosphate Uridylyltransferase | (2R,3R,4S,5R,6R)-3,4,5-trihydroxy-6-(hydroxymethyl)oxan-2-yl phosphate + proton + UTP ⇌ Diphosphate + UDP-D-galactose(2-) | cytosol | 2.7.7.10, 2.7.7.64 | g.3605.peg.1105 | -
UDPglucose 4-Epimerase | UDPglucose ⇌ UDP-D-galactose(2-) | cytosol | 5.1.3.2 | g.3605.peg.587 | -
UDPglucose-Hexose-1-Phosphate Uridylyltransferase | (2R,3R,4S,5R,6R)-3,4,5-trihydroxy-6-(hydroxymethyl)oxan-2-yl phosphate + UDPglucose ⇌ D-Glucose 1-phosphate + UDP-D-galactose(2-) | cytosol | 2.7.7.12 | - | -
UTP-Glucose-1-Phosphate Uridylyltransferase | D-Glucose 1-phosphate + proton + UTP ⇌ Diphosphate + UDPglucose | cytosol | - | g.3605.peg.1022 | -

Genes: g.3605.peg.950, g.3605.peg.1341, g.3605.peg.583, g.3605.peg.76, g.3605.peg.190, g.3605.peg.271, g.3605.peg.1172, g.3605.peg.1105, g.3605.peg.1022, g.3605.peg.514, g.3605.peg.587

Subsystem: Galactose metabolism